SRR9219946.asm1 (Gibbons-Lab/2021_microbiome_course_data): Aromatic Compounds Degradation, Toluene Pathway
Organism: an organism or community that the file does not name
10 reactions and 1 gene.
The model file names no subsystems; reactions are grouped by the subsystem or pathway that their identifiers have in BiGG, VMH, KEGG or MetaCyc, so a group may be only a fragment of its pathway.

1. Toluene monooxygenase  pWW0 (PXMO), EC 1.14.13.-
   H+ + NADH + O2 + P-methyltoluene => 4-methylbenzyl alcohol + H2O + NAD+  (cytosol)

2. Benzyl alcohol dehydrogenase (4MBZALDH), EC 1.1.1.21, 1.1.1.90
   4-methylbenzyl alcohol + NAD+ => P-methylbenzaldehyde + H+ + NADH  (cytosol)

3. Benzaldehyde dehydrogenase (4MBZDH), EC 1.2.1.28, 1.2.1.3, 1.2.1.7
   P-methylbenzaldehyde + H2O + NAD+ => 2 H+ + NADH + P-toluate  (cytosol)

4. Benzoate 1 2 dioxygenase (PTOLDOX), EC 1.14.12.-, 1.14.12.10
   H+ + NADH + O2 + P-toluate => Cis-1,2-Dihydroxy-4-methylcyclohexa-3,5-diene-1-carboxylate + NAD+  (cytosol)

5. 1 2 dihydrodihydroxybenzoate dehydrogenase (DH4MCHCDH), EC 1.3.1.67
   Cis-1,2-Dihydroxy-4-methylcyclohexa-3,5-diene-1-carboxylate + NAD+ => 4-Methylcatechol + CO2 + NADH  (cytosol)

6. Catechol 2 3 dioxygenase (4MCAT23DOX), EC 1.13.11.2
   4-Methylcatechol + O2 => H+ + 2-Hydroxy-5-methyl-cis,cis-muconic semialdehyde  (cytosol)

7. 2 hydroxymuconic semi aldehyde  p xylene (HMSH2), EC 3.7.1.9
   H2O + 2-Hydroxy-5-methyl-cis,cis-muconic semialdehyde => 2-Hydroxy-cis-hex-2,4-dienoate + Formate + H+  (cytosol)

8. 2 oxopent 4 enoate hydratase p xylene (OP4ENH2), EC 4.2.1.132, 4.2.1.80
   2-Hydroxy-cis-hex-2,4-dienoate + H2O => 4-Hydroxy-2-oxohexanoic acid  (cytosol)

9. 4-hydroxy-2-oxopentanoate aldolase(p-xylene) (HOPNTAL2), EC 4.1.2.n4, 4.1.3.39, 4.1.3.43
   4-Hydroxy-2-oxohexanoic acid => Propanal + Pyruvate  (cytosol)
   Genes: k141_203_135

10. Toluene monooxygenase  pWW0 (XMO), EC 1.14.13, 1.14.13.
   H+ + NADH + O2 + Toluene => Benzyl alcohol + H2O + NAD+  (cytosol)